Propanoate metabolism in Alistipes onderdonkii
Subsystem of 328813.0 (lanl/friendlyNets), a genome-scale metabolic model of Alistipes onderdonkii. It holds 7 reactions and 9 genes.
The model file names no subsystems; reactions are grouped by the subsystem or pathway that their identifiers have in BiGG, VMH, KEGG or MetaCyc, so a group may be only a fragment of its pathway.

1. (S)-methylmalonyl-CoA carboxy-lyase (propanoyl-CoA-forming), EC 4.1.1.41, 4.1.1.94, 7.2.4.3
   D-methylmalonyl-CoA + H+ => Propionyl-CoA + CO2  (cytosol)
   Genes: WP_055204725.1 or WP_216597042.1

2. propanoyl-CoA:formate C-propanoyltransferase, EC 2.3.1.-, 2.3.1.54
   2-Oxobutyrate + CoA <=> Formate + Propionyl-CoA  (cytosol)
   Genes: WP_141405541.1 or WP_055202718.1

3. glycerone-phosphate phosphate-lyase (methylglyoxal-forming), EC 4.2.3.3
   Glycerone-phosphate => 2-Oxopropanal + Phosphate  (cytosol)
   Genes: WP_022331880.1

4. aldose reductase (methylglyoxal), EC 1.1.1.-
   NADPH + H+ + 2-Oxopropanal <=> Acetol + NADP  (cytosol)
   Genes: WP_055204591.1

5. Propionyladenylate:CoA propionyltransferase, EC 6.2.1.1, 6.2.1.17
   Propionyladenylate + CoA => AMP + H+ + Propionyl-CoA  (cytosol)
   Genes: WP_149873563.1

6. Propane-1,2-diol:NAD+ oxidoreductase, EC 1.1.1.77
   1,2-Propanediol + NAD <=> L-Lactaldehyde + NADH + H+  (cytosol)
   Genes: WP_141404964.1

7. Propane-1,3-diol:NAD+ 1-oxidoreductase, EC 1.1.1.1, 1.1.1.202
   Propanal + NADH + H+ <=> Optal + NAD  (cytosol)
   Genes: WP_055202414.1

Genes: WP_055204725.1, WP_216597042.1, WP_141405541.1, WP_055202718.1, WP_022331880.1, WP_149873563.1, WP_141404964.1, WP_055204591.1, WP_055202414.1